Model Exported from COBRA Toolbox (hongzhonglu/yeast_GEM_multi_omics_analysis): Glycerolipid metabolism (part 1 of 2)
Organism: Saccharomyces cerevisiae S288C
182 reactions and 16 genes.

1. dihydroxyacetone kinase
   ATP + glycerone → ADP + dihydroxyacetone phosphate + H+  (cytoplasm)
   Genes: DAK2 or DAK1

2. glycerol-3-phosphatase
   glycerol 3-phosphate + H2O → glycerol + phosphate  (cytoplasm)
   Genes: GPP2 or GPP1

3. glycerol-3-phosphate acyltransferase (16:0), ER membrane
   2 H+ + palmitoyl-CoA + glycerol 3-phosphate → CoA + 1-acyl-sn-glycerol 3-phosphate (16:0)  (cytoplasm)
   Genes: SCT1 or GPT2
   Note: model.S(1281,1000) curated (PR #222)

4. 1-acyl-sn-glycerol-3-phosphate acyltransferase (1-16:0, 2-16:1), ER membrane
   palmitoleoyl-CoA(4-) + 1-acyl-sn-glycerol 3-phosphate (16:0) → CoA + phosphatidate (1-16:0, 2-16:1)  (cytoplasm)
   Genes: ALE1

5. 1-acyl-sn-glycerol-3-phosphate acyltransferase (1-16:0, 2-18:1), ER membrane
   oleoyl-CoA + 1-acyl-sn-glycerol 3-phosphate (16:0) → CoA + phosphatidate (1-16:0, 2-18:1)  (cytoplasm)
   Genes: SLC1 or ALE1

6. PA phosphatase (1-16:0, 2-18:1), ER membrane
   H2O + phosphatidate (1-16:0, 2-18:1) → 2 H+ + phosphate + diglyceride (1-16:0, 2-18:1)  (cytoplasm)
   Genes: PAH1
   Note: model.S(1281,1037) curated (PR #222)

7. PE (1-16:0, 2-16:1) diacylglycerol (1-16:0, 2-18:1) acyltransferase, ER membrane
   diglyceride (1-16:0, 2-18:1) + phosphatidylethanolamine (1-16:0, 2-16:1) ⇌ triglyceride (1-16:0, 2-18:1, 3-16:1) + 1-acylglycerophosphoethanolamine (16:0)  (cytoplasm)
   Genes: LRO1

8. PE (1-16:1, 2-16:1) diacylglycerol (1-16:0, 2-18:1) acyltransferase, ER membrane
   diglyceride (1-16:0, 2-18:1) + phosphatidylethanolamine (1-16:1, 2-16:1) ⇌ triglyceride (1-16:0, 2-18:1, 3-16:1) + 1-acylglycerophosphoethanolamine (16:1)  (cytoplasm)
   Genes: LRO1

9. PE (1-18:0, 2-16:1) diacylglycerol (1-16:0, 2-18:1) acyltransferase, ER membrane
   diglyceride (1-16:0, 2-18:1) + phosphatidylethanolamine (1-18:0, 2-16:1) ⇌ triglyceride (1-16:0, 2-18:1, 3-16:1) + 1-acylglycerophosphoethanolamine (18:0)  (cytoplasm)
   Genes: LRO1

10. PE (1-18:1, 2-16:1) diacylglycerol (1-16:0, 2-18:1) acyltransferase, ER membrane
   diglyceride (1-16:0, 2-18:1) + phosphatidylethanolamine (1-18:1, 2-16:1) ⇌ triglyceride (1-16:0, 2-18:1, 3-16:1) + 1-acylglycerophosphoethanolamine (18:1)  (cytoplasm)
   Genes: LRO1

11. PC (1-16:0, 2-16:1) diacylglycerol (1-16:0, 2-18:1) acyltransferase, ER membrane
   diglyceride (1-16:0, 2-18:1) + phosphatidylcholine (1-16:0, 2-16:1) ⇌ triglyceride (1-16:0, 2-18:1, 3-16:1) + 1-acylglycerophosphocholine (16:0)  (cytoplasm)
   Genes: LRO1

12. PC (1-16:1, 2-16:1) diacylglycerol (1-16:0, 2-18:1) acyltransferase, ER membrane
   diglyceride (1-16:0, 2-18:1) + phosphatidylcholine (1-16:1, 2-16:1) ⇌ triglyceride (1-16:0, 2-18:1, 3-16:1) + 1-acylglycerophosphocholine (16:1)  (cytoplasm)
   Genes: LRO1

13. PC (1-18:0, 2-16:1) diacylglycerol (1-16:0, 2-18:1) acyltransferase, ER membrane
   diglyceride (1-16:0, 2-18:1) + phosphatidylcholine (1-18:0, 2-16:1) ⇌ triglyceride (1-16:0, 2-18:1, 3-16:1) + 1-acylglycerophosphocholine (18:0)  (cytoplasm)
   Genes: LRO1

14. PC (1-18:1, 2-16:1) diacylglycerol (1-16:0, 2-18:1) acyltransferase, ER membrane
   diglyceride (1-16:0, 2-18:1) + phosphatidylcholine (1-18:1, 2-16:1) ⇌ triglyceride (1-16:0, 2-18:1, 3-16:1) + 1-acylglycerophosphocholine (18:1)  (cytoplasm)
   Genes: LRO1

15. PC (1-18:1, 2-16:1) diacylglycerol (1-16:0, 2-16:1) acyltransferase, ER membrane
   diglyceride (1-16:0, 2-16:1) + phosphatidylcholine (1-18:1, 2-16:1) ⇌ triglyceride (1-16:0, 2-16:1, 3-16:1) + 1-acylglycerophosphocholine (18:1)  (cytoplasm)
   Genes: LRO1

16. PE (1-16:0, 2-16:1) diacylglycerol (1-16:0, 2-16:1) acyltransferase, ER membrane
   diglyceride (1-16:0, 2-16:1) + phosphatidylethanolamine (1-16:0, 2-16:1) ⇌ triglyceride (1-16:0, 2-16:1, 3-16:1) + 1-acylglycerophosphoethanolamine (16:0)  (cytoplasm)
   Genes: LRO1

17. PE (1-16:1, 2-16:1) diacylglycerol (1-16:0, 2-16:1) acyltransferase, ER membrane
   diglyceride (1-16:0, 2-16:1) + phosphatidylethanolamine (1-16:1, 2-16:1) ⇌ triglyceride (1-16:0, 2-16:1, 3-16:1) + 1-acylglycerophosphoethanolamine (16:1)  (cytoplasm)
   Genes: LRO1

18. PE (1-18:0, 2-16:1) diacylglycerol (1-16:0, 2-16:1) acyltransferase, ER membrane
   diglyceride (1-16:0, 2-16:1) + phosphatidylethanolamine (1-18:0, 2-16:1) ⇌ triglyceride (1-16:0, 2-16:1, 3-16:1) + 1-acylglycerophosphoethanolamine (18:0)  (cytoplasm)
   Genes: LRO1

19. PE (1-18:1, 2-16:1) diacylglycerol (1-16:0, 2-16:1) acyltransferase, ER membrane
   diglyceride (1-16:0, 2-16:1) + phosphatidylethanolamine (1-18:1, 2-16:1) ⇌ triglyceride (1-16:0, 2-16:1, 3-16:1) + 1-acylglycerophosphoethanolamine (18:1)  (cytoplasm)
   Genes: LRO1

20. PC (1-16:0, 2-16:1) diacylglycerol (1-16:0, 2-16:1) acyltransferase, ER membrane
   diglyceride (1-16:0, 2-16:1) + phosphatidylcholine (1-16:0, 2-16:1) ⇌ triglyceride (1-16:0, 2-16:1, 3-16:1) + 1-acylglycerophosphocholine (16:0)  (cytoplasm)
   Genes: LRO1

21. PC (1-16:1, 2-16:1) diacylglycerol (1-16:0, 2-16:1) acyltransferase, ER membrane
   diglyceride (1-16:0, 2-16:1) + phosphatidylcholine (1-16:1, 2-16:1) ⇌ triglyceride (1-16:0, 2-16:1, 3-16:1) + 1-acylglycerophosphocholine (16:1)  (cytoplasm)
   Genes: LRO1

22. PC (1-18:0, 2-16:1) diacylglycerol (1-16:0, 2-16:1) acyltransferase, ER membrane
   diglyceride (1-16:0, 2-16:1) + phosphatidylcholine (1-18:0, 2-16:1) ⇌ triglyceride (1-16:0, 2-16:1, 3-16:1) + 1-acylglycerophosphocholine (18:0)  (cytoplasm)
   Genes: LRO1

23. PC (1-18:0, 2-18:1) diacylglycerol (1-16:0, 2-16:1) acyltransferase, ER membrane
   diglyceride (1-16:0, 2-16:1) + phosphatidylcholine (1-18:0, 2-18:1) ⇌ triglyceride (1-16:0, 2-16:1, 3-18:1) + 1-acylglycerophosphocholine (18:0)  (cytoplasm)
   Genes: LRO1

24. PE (1-16:0, 2-18:1) diacylglycerol (1-16:0, 2-16:1) acyltransferase, ER membrane
   diglyceride (1-16:0, 2-16:1) + phosphatidylethanolamine (1-16:0, 2-18:1) ⇌ triglyceride (1-16:0, 2-16:1, 3-18:1) + 1-acylglycerophosphoethanolamine (16:0)  (cytoplasm)
   Genes: LRO1

25. PE (1-16:1, 2-18:1) diacylglycerol (1-16:0, 2-16:1) acyltransferase, ER membrane
   diglyceride (1-16:0, 2-16:1) + phosphatidylethanolamine (1-16:1, 2-18:1) ⇌ triglyceride (1-16:0, 2-16:1, 3-18:1) + 1-acylglycerophosphoethanolamine (16:1)  (cytoplasm)
   Genes: LRO1

26. PE (1-18:0, 2-18:1) diacylglycerol (1-16:0, 2-16:1) acyltransferase, ER membrane
   diglyceride (1-16:0, 2-16:1) + phosphatidylethanolamine (1-18:0, 2-18:1) ⇌ triglyceride (1-16:0, 2-16:1, 3-18:1) + 1-acylglycerophosphoethanolamine (18:0)  (cytoplasm)
   Genes: LRO1

27. PE (1-18:1, 2-18:1) diacylglycerol (1-16:0, 2-16:1) acyltransferase, ER membrane
   diglyceride (1-16:0, 2-16:1) + phosphatidylethanolamine (1-18:1, 2-18:1) ⇌ triglyceride (1-16:0, 2-16:1, 3-18:1) + 1-acylglycerophosphoethanolamine (18:1)  (cytoplasm)
   Genes: LRO1

28. PC (1-16:0, 2-18:1) diacylglycerol (1-16:0, 2-16:1) acyltransferase, ER membrane
   diglyceride (1-16:0, 2-16:1) + phosphatidylcholine (1-16:0, 2-18:1) ⇌ triglyceride (1-16:0, 2-16:1, 3-18:1) + 1-acylglycerophosphocholine (16:0)  (cytoplasm)
   Genes: LRO1

29. PC (1-16:1, 2-18:1) diacylglycerol (1-16:0, 2-16:1) acyltransferase, ER membrane
   diglyceride (1-16:0, 2-16:1) + phosphatidylcholine (1-16:1, 2-18:1) ⇌ triglyceride (1-16:0, 2-16:1, 3-18:1) + 1-acylglycerophosphocholine (16:1)  (cytoplasm)
   Genes: LRO1

30. PC (1-18:1, 2-18:1) diacylglycerol (1-16:0, 2-16:1) acyltransferase, ER membrane
   diglyceride (1-16:0, 2-16:1) + phosphatidylcholine (1-18:1, 2-18:1) ⇌ triglyceride (1-16:0, 2-16:1, 3-18:1) + 1-acylglycerophosphocholine (18:1)  (cytoplasm)
   Genes: LRO1

31. PC (1-18:1, 2-16:1) diacylglycerol (1-16:1, 2-16:1) acyltransferase, ER membrane
   diglyceride (1-16:1, 2-16:1) + phosphatidylcholine (1-18:1, 2-16:1) ⇌ triglyceride (1-16:1, 2-16:1, 3-16:1) + 1-acylglycerophosphocholine (18:1)  (cytoplasm)
   Genes: LRO1

32. PE (1-16:0, 2-16:1) diacylglycerol (1-16:1, 2-16:1) acyltransferase, ER membrane
   diglyceride (1-16:1, 2-16:1) + phosphatidylethanolamine (1-16:0, 2-16:1) ⇌ triglyceride (1-16:1, 2-16:1, 3-16:1) + 1-acylglycerophosphoethanolamine (16:0)  (cytoplasm)
   Genes: LRO1

33. PE (1-16:1, 2-16:1) diacylglycerol (1-16:1, 2-16:1) acyltransferase, ER membrane
   diglyceride (1-16:1, 2-16:1) + phosphatidylethanolamine (1-16:1, 2-16:1) ⇌ triglyceride (1-16:1, 2-16:1, 3-16:1) + 1-acylglycerophosphoethanolamine (16:1)  (cytoplasm)
   Genes: LRO1

34. PE (1-18:0, 2-16:1) diacylglycerol (1-16:1, 2-16:1) acyltransferase, ER membrane
   diglyceride (1-16:1, 2-16:1) + phosphatidylethanolamine (1-18:0, 2-16:1) ⇌ triglyceride (1-16:1, 2-16:1, 3-16:1) + 1-acylglycerophosphoethanolamine (18:0)  (cytoplasm)
   Genes: LRO1

35. PE (1-18:1, 2-16:1) diacylglycerol (1-16:1, 2-16:1) acyltransferase, ER membrane
   diglyceride (1-16:1, 2-16:1) + phosphatidylethanolamine (1-18:1, 2-16:1) ⇌ triglyceride (1-16:1, 2-16:1, 3-16:1) + 1-acylglycerophosphoethanolamine (18:1)  (cytoplasm)
   Genes: LRO1

36. PC (1-16:0, 2-16:1) diacylglycerol (1-16:1, 2-16:1) acyltransferase, ER membrane
   diglyceride (1-16:1, 2-16:1) + phosphatidylcholine (1-16:0, 2-16:1) ⇌ triglyceride (1-16:1, 2-16:1, 3-16:1) + 1-acylglycerophosphocholine (16:0)  (cytoplasm)
   Genes: LRO1

37. PC (1-16:1, 2-16:1) diacylglycerol (1-16:1, 2-16:1) acyltransferase, ER membrane
   diglyceride (1-16:1, 2-16:1) + phosphatidylcholine (1-16:1, 2-16:1) ⇌ triglyceride (1-16:1, 2-16:1, 3-16:1) + 1-acylglycerophosphocholine (16:1)  (cytoplasm)
   Genes: LRO1

38. PC (1-18:0, 2-16:1) diacylglycerol (1-16:1, 2-16:1) acyltransferase, ER membrane
   diglyceride (1-16:1, 2-16:1) + phosphatidylcholine (1-18:0, 2-16:1) ⇌ triglyceride (1-16:1, 2-16:1, 3-16:1) + 1-acylglycerophosphocholine (18:0)  (cytoplasm)
   Genes: LRO1

39. PC (1-18:0, 2-18:1) diacylglycerol (1-16:1, 2-16:1) acyltransferase, ER membrane
   diglyceride (1-16:1, 2-16:1) + phosphatidylcholine (1-18:0, 2-18:1) ⇌ triglyceride (1-16:1, 2-16:1, 3-18:1) + 1-acylglycerophosphocholine (18:0)  (cytoplasm)
   Genes: LRO1

40. PE (1-16:0, 2-18:1) diacylglycerol (1-16:1, 2-16:1) acyltransferase, ER membrane
   diglyceride (1-16:1, 2-16:1) + phosphatidylethanolamine (1-16:0, 2-18:1) ⇌ triglyceride (1-16:1, 2-16:1, 3-18:1) + 1-acylglycerophosphoethanolamine (16:0)  (cytoplasm)
   Genes: LRO1

41. PE (1-16:1, 2-18:1) diacylglycerol (1-16:1, 2-16:1) acyltransferase, ER membrane
   diglyceride (1-16:1, 2-16:1) + phosphatidylethanolamine (1-16:1, 2-18:1) ⇌ triglyceride (1-16:1, 2-16:1, 3-18:1) + 1-acylglycerophosphoethanolamine (16:1)  (cytoplasm)
   Genes: LRO1

42. PE (1-18:0, 2-18:1) diacylglycerol (1-16:1, 2-16:1) acyltransferase, ER membrane
   diglyceride (1-16:1, 2-16:1) + phosphatidylethanolamine (1-18:0, 2-18:1) ⇌ triglyceride (1-16:1, 2-16:1, 3-18:1) + 1-acylglycerophosphoethanolamine (18:0)  (cytoplasm)
   Genes: LRO1

43. PE (1-18:1, 2-18:1) diacylglycerol (1-16:1, 2-16:1) acyltransferase, ER membrane
   diglyceride (1-16:1, 2-16:1) + phosphatidylethanolamine (1-18:1, 2-18:1) ⇌ triglyceride (1-16:1, 2-16:1, 3-18:1) + 1-acylglycerophosphoethanolamine (18:1)  (cytoplasm)
   Genes: LRO1

44. PC (1-16:0, 2-18:1) diacylglycerol (1-16:1, 2-16:1) acyltransferase, ER membrane
   diglyceride (1-16:1, 2-16:1) + phosphatidylcholine (1-16:0, 2-18:1) ⇌ triglyceride (1-16:1, 2-16:1, 3-18:1) + 1-acylglycerophosphocholine (16:0)  (cytoplasm)
   Genes: LRO1

45. PC (1-16:1, 2-18:1) diacylglycerol (1-16:1, 2-16:1) acyltransferase, ER membrane
   diglyceride (1-16:1, 2-16:1) + phosphatidylcholine (1-16:1, 2-18:1) ⇌ triglyceride (1-16:1, 2-16:1, 3-18:1) + 1-acylglycerophosphocholine (16:1)  (cytoplasm)
   Genes: LRO1

46. PC (1-18:1, 2-18:1) diacylglycerol (1-16:1, 2-16:1) acyltransferase, ER membrane
   diglyceride (1-16:1, 2-16:1) + phosphatidylcholine (1-18:1, 2-18:1) ⇌ triglyceride (1-16:1, 2-16:1, 3-18:1) + 1-acylglycerophosphocholine (18:1)  (cytoplasm)
   Genes: LRO1

47. PC (1-18:1, 2-16:1) diacylglycerol (1-18:0, 2-16:1) acyltransferase, ER membrane
   diglyceride (1-18:0, 2-16:1) + phosphatidylcholine (1-18:1, 2-16:1) ⇌ triglyceride (1-18:0, 2-16:1, 3-16:1) + 1-acylglycerophosphocholine (18:1)  (cytoplasm)
   Genes: LRO1

48. PE (1-16:0, 2-16:1) diacylglycerol (1-18:0, 2-16:1) acyltransferase, ER membrane
   diglyceride (1-18:0, 2-16:1) + phosphatidylethanolamine (1-16:0, 2-16:1) ⇌ triglyceride (1-18:0, 2-16:1, 3-16:1) + 1-acylglycerophosphoethanolamine (16:0)  (cytoplasm)
   Genes: LRO1

49. PE (1-16:1, 2-16:1) diacylglycerol (1-18:0, 2-16:1) acyltransferase, ER membrane
   diglyceride (1-18:0, 2-16:1) + phosphatidylethanolamine (1-16:1, 2-16:1) ⇌ triglyceride (1-18:0, 2-16:1, 3-16:1) + 1-acylglycerophosphoethanolamine (16:1)  (cytoplasm)
   Genes: LRO1

50. PE (1-18:0, 2-16:1) diacylglycerol (1-18:0, 2-16:1) acyltransferase, ER membrane
   diglyceride (1-18:0, 2-16:1) + phosphatidylethanolamine (1-18:0, 2-16:1) ⇌ triglyceride (1-18:0, 2-16:1, 3-16:1) + 1-acylglycerophosphoethanolamine (18:0)  (cytoplasm)
   Genes: LRO1

51. PE (1-18:1, 2-16:1) diacylglycerol (1-18:0, 2-16:1) acyltransferase, ER membrane
   diglyceride (1-18:0, 2-16:1) + phosphatidylethanolamine (1-18:1, 2-16:1) ⇌ triglyceride (1-18:0, 2-16:1, 3-16:1) + 1-acylglycerophosphoethanolamine (18:1)  (cytoplasm)
   Genes: LRO1

52. PC (1-16:0, 2-16:1) diacylglycerol (1-18:0, 2-16:1) acyltransferase, ER membrane
   diglyceride (1-18:0, 2-16:1) + phosphatidylcholine (1-16:0, 2-16:1) ⇌ triglyceride (1-18:0, 2-16:1, 3-16:1) + 1-acylglycerophosphocholine (16:0)  (cytoplasm)
   Genes: LRO1

53. PC (1-16:1, 2-16:1) diacylglycerol (1-18:0, 2-16:1) acyltransferase, ER membrane
   diglyceride (1-18:0, 2-16:1) + phosphatidylcholine (1-16:1, 2-16:1) ⇌ triglyceride (1-18:0, 2-16:1, 3-16:1) + 1-acylglycerophosphocholine (16:1)  (cytoplasm)
   Genes: LRO1

54. PC (1-18:0, 2-16:1) diacylglycerol (1-18:0, 2-16:1) acyltransferase, ER membrane
   diglyceride (1-18:0, 2-16:1) + phosphatidylcholine (1-18:0, 2-16:1) ⇌ triglyceride (1-18:0, 2-16:1, 3-16:1) + 1-acylglycerophosphocholine (18:0)  (cytoplasm)
   Genes: LRO1

55. PC (1-18:0, 2-18:1) diacylglycerol (1-18:0, 2-16:1) acyltransferase, ER membrane
   diglyceride (1-18:0, 2-16:1) + phosphatidylcholine (1-18:0, 2-18:1) ⇌ triglyceride (1-18:0, 2-16:1, 3-18:1) + 1-acylglycerophosphocholine (18:0)  (cytoplasm)
   Genes: LRO1

56. PE (1-16:0, 2-18:1) diacylglycerol (1-18:0, 2-16:1) acyltransferase, ER membrane
   diglyceride (1-18:0, 2-16:1) + phosphatidylethanolamine (1-16:0, 2-18:1) ⇌ triglyceride (1-18:0, 2-16:1, 3-18:1) + 1-acylglycerophosphoethanolamine (16:0)  (cytoplasm)
   Genes: LRO1

57. PE (1-16:1, 2-18:1) diacylglycerol (1-18:0, 2-16:1) acyltransferase, ER membrane
   diglyceride (1-18:0, 2-16:1) + phosphatidylethanolamine (1-16:1, 2-18:1) ⇌ triglyceride (1-18:0, 2-16:1, 3-18:1) + 1-acylglycerophosphoethanolamine (16:1)  (cytoplasm)
   Genes: LRO1

58. PE (1-18:0, 2-18:1) diacylglycerol (1-18:0, 2-16:1) acyltransferase, ER membrane
   diglyceride (1-18:0, 2-16:1) + phosphatidylethanolamine (1-18:0, 2-18:1) ⇌ triglyceride (1-18:0, 2-16:1, 3-18:1) + 1-acylglycerophosphoethanolamine (18:0)  (cytoplasm)
   Genes: LRO1

59. PE (1-18:1, 2-18:1) diacylglycerol (1-18:0, 2-16:1) acyltransferase, ER membrane
   diglyceride (1-18:0, 2-16:1) + phosphatidylethanolamine (1-18:1, 2-18:1) ⇌ triglyceride (1-18:0, 2-16:1, 3-18:1) + 1-acylglycerophosphoethanolamine (18:1)  (cytoplasm)
   Genes: LRO1

60. PC (1-16:0, 2-18:1) diacylglycerol (1-18:0, 2-16:1) acyltransferase, ER membrane
   diglyceride (1-18:0, 2-16:1) + phosphatidylcholine (1-16:0, 2-18:1) ⇌ triglyceride (1-18:0, 2-16:1, 3-18:1) + 1-acylglycerophosphocholine (16:0)  (cytoplasm)
   Genes: LRO1

61. PC (1-16:1, 2-18:1) diacylglycerol (1-18:0, 2-16:1) acyltransferase, ER membrane
   diglyceride (1-18:0, 2-16:1) + phosphatidylcholine (1-16:1, 2-18:1) ⇌ triglyceride (1-18:0, 2-16:1, 3-18:1) + 1-acylglycerophosphocholine (16:1)  (cytoplasm)
   Genes: LRO1

62. PC (1-18:1, 2-18:1) diacylglycerol (1-18:0, 2-16:1) acyltransferase, ER membrane
   diglyceride (1-18:0, 2-16:1) + phosphatidylcholine (1-18:1, 2-18:1) ⇌ triglyceride (1-18:0, 2-16:1, 3-18:1) + 1-acylglycerophosphocholine (18:1)  (cytoplasm)
   Genes: LRO1

63. PC (1-18:1, 2-16:1) diacylglycerol (1-18:1, 2-16:1) acyltransferase, ER membrane
   diglyceride (1-18:1, 2-16:1) + phosphatidylcholine (1-18:1, 2-16:1) ⇌ triglyceride (1-18:1, 2-16:1, 3-16:1) + 1-acylglycerophosphocholine (18:1)  (cytoplasm)
   Genes: LRO1

64. PE (1-16:0, 2-16:1) diacylglycerol (1-18:1, 2-16:1) acyltransferase, ER membrane
   diglyceride (1-18:1, 2-16:1) + phosphatidylethanolamine (1-16:0, 2-16:1) ⇌ triglyceride (1-18:1, 2-16:1, 3-16:1) + 1-acylglycerophosphoethanolamine (16:0)  (cytoplasm)
   Genes: LRO1

65. PE (1-16:1, 2-16:1) diacylglycerol (1-18:1, 2-16:1) acyltransferase, ER membrane
   diglyceride (1-18:1, 2-16:1) + phosphatidylethanolamine (1-16:1, 2-16:1) ⇌ triglyceride (1-18:1, 2-16:1, 3-16:1) + 1-acylglycerophosphoethanolamine (16:1)  (cytoplasm)
   Genes: LRO1

66. PE (1-18:0, 2-16:1) diacylglycerol (1-18:1, 2-16:1) acyltransferase, ER membrane
   diglyceride (1-18:1, 2-16:1) + phosphatidylethanolamine (1-18:0, 2-16:1) ⇌ triglyceride (1-18:1, 2-16:1, 3-16:1) + 1-acylglycerophosphoethanolamine (18:0)  (cytoplasm)
   Genes: LRO1

67. PE (1-18:1, 2-16:1) diacylglycerol (1-18:1, 2-16:1) acyltransferase, ER membrane
   diglyceride (1-18:1, 2-16:1) + phosphatidylethanolamine (1-18:1, 2-16:1) ⇌ triglyceride (1-18:1, 2-16:1, 3-16:1) + 1-acylglycerophosphoethanolamine (18:1)  (cytoplasm)
   Genes: LRO1

68. PC (1-16:0, 2-16:1) diacylglycerol (1-18:1, 2-16:1) acyltransferase, ER membrane
   diglyceride (1-18:1, 2-16:1) + phosphatidylcholine (1-16:0, 2-16:1) ⇌ triglyceride (1-18:1, 2-16:1, 3-16:1) + 1-acylglycerophosphocholine (16:0)  (cytoplasm)
   Genes: LRO1

69. PC (1-16:1, 2-16:1) diacylglycerol (1-18:1, 2-16:1) acyltransferase, ER membrane
   diglyceride (1-18:1, 2-16:1) + phosphatidylcholine (1-16:1, 2-16:1) ⇌ triglyceride (1-18:1, 2-16:1, 3-16:1) + 1-acylglycerophosphocholine (16:1)  (cytoplasm)
   Genes: LRO1

70. PC (1-18:0, 2-16:1) diacylglycerol (1-18:1, 2-16:1) acyltransferase, ER membrane
   diglyceride (1-18:1, 2-16:1) + phosphatidylcholine (1-18:0, 2-16:1) ⇌ triglyceride (1-18:1, 2-16:1, 3-16:1) + 1-acylglycerophosphocholine (18:0)  (cytoplasm)
   Genes: LRO1

71. PC (1-18:0, 2-18:1) diacylglycerol (1-18:1, 2-16:1) acyltransferase, ER membrane
   diglyceride (1-18:1, 2-16:1) + phosphatidylcholine (1-18:0, 2-18:1) ⇌ triglyceride (1-18:1, 2-16:1, 3-18:1) + 1-acylglycerophosphocholine (18:0)  (cytoplasm)
   Genes: LRO1

72. PE (1-16:0, 2-18:1) diacylglycerol (1-18:1, 2-16:1) acyltransferase, ER membrane
   diglyceride (1-18:1, 2-16:1) + phosphatidylethanolamine (1-16:0, 2-18:1) ⇌ triglyceride (1-18:1, 2-16:1, 3-18:1) + 1-acylglycerophosphoethanolamine (16:0)  (cytoplasm)
   Genes: LRO1

73. PE (1-16:1, 2-18:1) diacylglycerol (1-18:1, 2-16:1) acyltransferase, ER membrane
   diglyceride (1-18:1, 2-16:1) + phosphatidylethanolamine (1-16:1, 2-18:1) ⇌ triglyceride (1-18:1, 2-16:1, 3-18:1) + 1-acylglycerophosphoethanolamine (16:1)  (cytoplasm)
   Genes: LRO1

74. PE (1-18:0, 2-18:1) diacylglycerol (1-18:1, 2-16:1) acyltransferase, ER membrane
   diglyceride (1-18:1, 2-16:1) + phosphatidylethanolamine (1-18:0, 2-18:1) ⇌ triglyceride (1-18:1, 2-16:1, 3-18:1) + 1-acylglycerophosphoethanolamine (18:0)  (cytoplasm)
   Genes: LRO1

75. PE (1-18:1, 2-18:1) diacylglycerol (1-18:1, 2-16:1) acyltransferase, ER membrane
   diglyceride (1-18:1, 2-16:1) + phosphatidylethanolamine (1-18:1, 2-18:1) ⇌ triglyceride (1-18:1, 2-16:1, 3-18:1) + 1-acylglycerophosphoethanolamine (18:1)  (cytoplasm)
   Genes: LRO1

76. PC (1-16:0, 2-18:1) diacylglycerol (1-18:1, 2-16:1) acyltransferase, ER membrane
   diglyceride (1-18:1, 2-16:1) + phosphatidylcholine (1-16:0, 2-18:1) ⇌ triglyceride (1-18:1, 2-16:1, 3-18:1) + 1-acylglycerophosphocholine (16:0)  (cytoplasm)
   Genes: LRO1

77. PC (1-16:1, 2-18:1) diacylglycerol (1-18:1, 2-16:1) acyltransferase, ER membrane
   diglyceride (1-18:1, 2-16:1) + phosphatidylcholine (1-16:1, 2-18:1) ⇌ triglyceride (1-18:1, 2-16:1, 3-18:1) + 1-acylglycerophosphocholine (16:1)  (cytoplasm)
   Genes: LRO1

78. PC (1-18:1, 2-18:1) diacylglycerol (1-18:1, 2-16:1) acyltransferase, ER membrane
   diglyceride (1-18:1, 2-16:1) + phosphatidylcholine (1-18:1, 2-18:1) ⇌ triglyceride (1-18:1, 2-16:1, 3-18:1) + 1-acylglycerophosphocholine (18:1)  (cytoplasm)
   Genes: LRO1

79. PC (1-18:1, 2-18:1) diacylglycerol (1-16:0, 2-18:1) acyltransferase, ER membrane
   diglyceride (1-16:0, 2-18:1) + phosphatidylcholine (1-18:1, 2-18:1) ⇌ triglyceride (1-16:0, 2-18:1, 3-18:1) + 1-acylglycerophosphocholine (18:1)  (cytoplasm)
   Genes: LRO1

80. PE (1-16:0, 2-18:1) diacylglycerol (1-16:0, 2-18:1) acyltransferase, ER membrane
   diglyceride (1-16:0, 2-18:1) + phosphatidylethanolamine (1-16:0, 2-18:1) ⇌ triglyceride (1-16:0, 2-18:1, 3-18:1) + 1-acylglycerophosphoethanolamine (16:0)  (cytoplasm)
   Genes: LRO1

81. PE (1-16:1, 2-18:1) diacylglycerol (1-16:0, 2-18:1) acyltransferase, ER membrane
   diglyceride (1-16:0, 2-18:1) + phosphatidylethanolamine (1-16:1, 2-18:1) ⇌ triglyceride (1-16:0, 2-18:1, 3-18:1) + 1-acylglycerophosphoethanolamine (16:1)  (cytoplasm)
   Genes: LRO1

82. PE (1-18:0, 2-18:1) diacylglycerol (1-16:0, 2-18:1) acyltransferase, ER membrane
   diglyceride (1-16:0, 2-18:1) + phosphatidylethanolamine (1-18:0, 2-18:1) ⇌ triglyceride (1-16:0, 2-18:1, 3-18:1) + 1-acylglycerophosphoethanolamine (18:0)  (cytoplasm)
   Genes: LRO1

83. PE (1-18:1, 2-18:1) diacylglycerol (1-16:0, 2-18:1) acyltransferase, ER membrane
   diglyceride (1-16:0, 2-18:1) + phosphatidylethanolamine (1-18:1, 2-18:1) ⇌ triglyceride (1-16:0, 2-18:1, 3-18:1) + 1-acylglycerophosphoethanolamine (18:1)  (cytoplasm)
   Genes: LRO1

84. PC (1-16:0, 2-18:1) diacylglycerol (1-16:0, 2-18:1) acyltransferase, ER membrane
   diglyceride (1-16:0, 2-18:1) + phosphatidylcholine (1-16:0, 2-18:1) ⇌ triglyceride (1-16:0, 2-18:1, 3-18:1) + 1-acylglycerophosphocholine (16:0)  (cytoplasm)
   Genes: LRO1

85. PC (1-16:1, 2-18:1) diacylglycerol (1-16:0, 2-18:1) acyltransferase, ER membrane
   diglyceride (1-16:0, 2-18:1) + phosphatidylcholine (1-16:1, 2-18:1) ⇌ triglyceride (1-16:0, 2-18:1, 3-18:1) + 1-acylglycerophosphocholine (16:1)  (cytoplasm)
   Genes: LRO1

86. PC (1-18:0, 2-18:1) diacylglycerol (1-16:0, 2-18:1) acyltransferase, ER membrane
   diglyceride (1-16:0, 2-18:1) + phosphatidylcholine (1-18:0, 2-18:1) ⇌ triglyceride (1-16:0, 2-18:1, 3-18:1) + 1-acylglycerophosphocholine (18:0)  (cytoplasm)
   Genes: LRO1

87. PC (1-18:0, 2-16:1) diacylglycerol (1-16:1, 2-18:1) acyltransferase, ER membrane
   diglyceride (1-16:1, 2-18:1) + phosphatidylcholine (1-18:0, 2-16:1) ⇌ triglyceride (1-16:1, 2-18:1, 3-16:1) + 1-acylglycerophosphocholine (18:0)  (cytoplasm)
   Genes: LRO1

88. PE (1-16:0, 2-16:1) diacylglycerol (1-16:1, 2-18:1) acyltransferase, ER membrane
   diglyceride (1-16:1, 2-18:1) + phosphatidylethanolamine (1-16:0, 2-16:1) ⇌ triglyceride (1-16:1, 2-18:1, 3-16:1) + 1-acylglycerophosphoethanolamine (16:0)  (cytoplasm)
   Genes: LRO1